One subsystem of Lactobacillus helveticus DSM 20075 = CGMCC 1.1877 (Tjmoutinho/Lactobacillus), a genome-scale metabolic model of Lactobacillus helveticus DSM 20075 = CGMCC 1.1877: 11 reactions and 9 genes.
The model file names no subsystems; reactions are grouped by the subsystem or pathway that their identifiers have in BiGG, VMH, KEGG or MetaCyc, so a group may be only a fragment of its pathway.

1. ATP:alpha-D-glucose-1-phosphate adenylyltransferase, EC 2.7.7.27
   ATP + Glucose-1-phosphate <-> PPi + ADPglucose  (cytosol)
   Genes: 585520_._12_._peg_._1298

2. alpha,alpha-Trehalose:orthophosphate beta-D-glucosyltransferase, EC 2.4.1.64
   Phosphate + TRHL <-> D-Glucose + beta-D-Glucose 1-phosphate  (cytosol)
   Genes: 585520_._12_._peg_._1119

3. Maltose:phosphate 1-beta-D-glucosyltransferase, EC 2.4.1.8
   Phosphate + Maltose <-> D-Glucose + beta-D-Glucose 1-phosphate  (cytosol)
   Genes: 585520_._12_._peg_._1119

4. alpha,alpha-Trehalose-6-phosphate phosphoglucohydrolase, EC 3.2.1.122, 3.2.1.93
   H2O + Trehalose 6-phosphate <-> D-Glucose + D-glucose-6-phosphate  (cytosol)
   Genes: 585520_._12_._peg_._227

5. Maltodextrin glucosidase (maltotriose), EC 2.4.1.8, 3.2.1.20
   H2O + Amylotriose <-> D-Glucose + Maltose  (cytosol)
   Genes: 585520_._12_._peg_._1117

6. maltose glucohydrolase, EC 3.2.1.20
   H2O + Maltose -> 2 D-Glucose  (cytosol)
   Genes: 585520_._12_._peg_._1117 or 585520_._12_._peg_._755

7. beta-D-Glucose 1-phosphate 1,6-phosphomutase, EC 5.4.2.6
   beta-D-Glucose 1-phosphate <-> beta-D-Glucose 6-phosphate  (cytosol)
   Genes: 585520_._12_._peg_._1120 or 585520_._12_._peg_._1120

8. cellobiose glucohydrolase, EC 3.2.1.21
   H2O + CELB -> 2 beta-D-Glucose  (cytosol)
   Genes: 585520_._12_._peg_._1440

9. 3-phospho-D-glyceroyl-phosphate:alpha-D-glucose-1-phosphate 6-phosphotransferase, EC 2.7.1.106
   H+ + Glucose-1-phosphate + 1,3-Bisphospho-D-glycerate <-> 3-Phosphoglycerate + alpha-D-glucose-1,6-biphosphate  (cytosol)
   Genes: 585520_._12_._peg_._1266

10. Maltose-6'-phosphate 6-phosphoglucohydrolase, EC 3.2.1.122
   H2O + maltose-6-phosphate -> D-Glucose + D-glucose-6-phosphate  (cytosol)
   Genes: 585520_._12_._peg_._398

11. cellobiose glucohydrolase, EC 3.2.1.21, 3.2.1.74
   H2O + CELB -> 2 D-Glucose  (cytosol)
   Genes: 585520_._12_._peg_._1440

Subsystem: Starch and sucrose metabolism